Path2Models BMID000000141626: alpha-Linolenic acid metabolism
Organism: Halopiger xanaduensis (strain DSM 18323 / JCM 14033 / SH-6)
6 reactions and 3 genes.
The model assigns no subsystems; reactions are grouped by the KEGG pathway of their KEGG reaction, so a group may be only a fragment of its pathway. Arrows are two-way because the pipeline did not curate directions.

1. R07899 (MNXR17658_i), EC 2.3.1.16
   CoA + OPC4-3-ketoacyl-CoA ⇌ acetyl-CoA(4-) + jasmonoyl-CoA  (intracellular)
   Genes: HALXA_RS05280 [Halxa_1757] or MetaCyc_GIXL_1095_MONOMER

2. R07895 (MNXR17654_i), EC 2.3.1.16
   CoA + OPC6-3-ketoacyl-CoA ⇌ acetyl-CoA(4-) + OPC4-CoA  (intracellular)
   Genes: HALXA_RS05280 [Halxa_1757] or MetaCyc_GIXL_1095_MONOMER

3. R07891 (MNXR17650_i), EC 2.3.1.16
   CoA + OPC8-3-ketoacyl-CoA ⇌ acetyl-CoA(4-) + OPC6-CoA  (intracellular)
   Genes: HALXA_RS05280 [Halxa_1757] or MetaCyc_GIXL_1095_MONOMER

4. R07894 (MNXR17653_i), EC 1.1.1.211, 1.1.1.35
   H(+) + NADH(2-) + OPC6-3-ketoacyl-CoA ⇌ OPC6-3-hydroxyacyl-CoA + NAD(+)  (intracellular)
   Genes: MetaCyc_GIXL_1948_MONOMER

5. R07890 (MNXR17649_i), EC 1.1.1.211, 1.1.1.35
   H(+) + NADH(2-) + OPC8-3-ketoacyl-CoA ⇌ OPC8-3-hydroxyacyl-CoA + NAD(+)  (intracellular)
   Genes: MetaCyc_GIXL_1948_MONOMER

6. R07898 (MNXR17657_i), EC 1.1.1.211, 1.1.1.35
   H(+) + NADH(2-) + OPC4-3-ketoacyl-CoA ⇌ OPC4-3-hydroxyacyl-CoA + NAD(+)  (intracellular)
   Genes: MetaCyc_GIXL_1948_MONOMER

Genes: HALXA_RS05280, MetaCyc_GIXL_1095_MONOMER, MetaCyc_GIXL_1948_MONOMER